Phenylalanine metabolism in Klebsiella aerogenes KCTC 2190
Subsystem of KBase model GCF_000215745.1, a genome-scale metabolic model of Klebsiella aerogenes KCTC 2190. It holds 6 reactions and 11 genes.
The model file names no subsystems; reactions are grouped by the subsystem or pathway that their identifiers have in BiGG, VMH, KEGG or MetaCyc, so a group may be only a fragment of its pathway.

1. acetaldehyde:NAD+ oxidoreductase (CoA-acetylating), EC 1.2.1.10
   NAD + CoA + Acetaldehyde <=> NADH + Acetyl-CoA + H+  (cytosol)
   Genes: EAE_10085 and EAE_16895
   KEGG R00228

2. (S)-3-hydroxyacyl-CoA:NAD+ oxidoreductase, EC 1.1.1.157, 1.1.1.35
   NAD + 4 H+ + (3S)-3-Hydroxyadipyl-CoA <=> NADH + 3-Oxoadipyl-CoA  (cytosol)
   Genes: EAE_08050 and EAE_17520 and EAE_24665
   KEGG R06941

3. Phenylacetaldehyde:NAD+ oxidoreductase, EC 1.2.1.39, 1.2.1.5
   H2O + NAD + alpha-Tolualdehyde <=> NADH + H+ + PACT  (cytosol)
   Genes: EAE_20545
   KEGG R02536

4. Phenylacetate:CoA ligase, EC 6.2.1.30
   ATP + CoA + PACT => PPi + AMP + 2 H+ + Phenylacetyl-CoA  (cytosol)
   Genes: EAE_20465
   KEGG R02539

5. L-Phenylalanine:2-oxoglutarate aminotransferase, EC 2.6.1.1, 2.6.1.5, 2.6.1.57
   2-Oxoglutarate + L-Phenylalanine <=> L-Glutamate + Phenylpyruvate  (cytosol)
   Genes: EAE_08480 or EAE_23380
   KEGG R00694

6. Phenylpyruvate:oxygen oxidoreductase (hydroxylating,decarboxylating), EC 1.13.11.27
   O2 + Phenylpyruvate => CO2 + 2-Hydroxyphenylacetate  (cytosol)
   Genes: EAE_17185 and EAE_17180
   KEGG R01372

Genes: EAE_10085, EAE_16895, EAE_17185, EAE_17180, EAE_20465, EAE_08050, EAE_17520, EAE_24665, EAE_20545, EAE_08480, EAE_23380